Path2Models BMID000000141958: Fatty acid elongation
Organism: Lacinutrix sp. (strain 5H-3-7-4)
14 reactions and 8 genes.
The model assigns no subsystems; reactions are grouped by the KEGG pathway of their KEGG reaction, so a group may be only a fragment of its pathway. Arrows are two-way because the pipeline did not curate directions.

- CoA + 3-oxohexanoyl-CoA <=> acetyl-CoA(4-) + butanoyl-CoA in the intracellular. butanoyl-CoA:acetyl-CoA C-butanoyltransferase (EC 2.3.1.155, 2.3.1.16, 2.3.1.9), encoded by Lacal_2604 or Lacal_1968. KEGG R01177.
- CoA + 3-oxooctanoyl-CoA <=> acetyl-CoA(4-) + hexanoyl-CoA in the intracellular. Hexanoyl-CoA:acetyl-CoA C-acyltransferase (EC 2.3.1.155, 2.3.1.16, 2.3.1.9), encoded by Lacal_1968. KEGG R04747.
- CoA + 3-oxodecanoyl-CoA <=> acetyl-CoA(4-) + octanoyl-CoA(4-) in the intracellular. Octanoyl-CoA:acetyl-CoA C-acyltransferase (EC 2.3.1.155, 2.3.1.16, 2.3.1.9), encoded by Lacal_1968. KEGG R03778.
- CoA + 3-oxolauroyl-CoA <=> acetyl-CoA(4-) + decanoyl-CoA in the intracellular. Decanoyl-CoA:acetyl-CoA C-acyltransferase (EC 2.3.1.155, 2.3.1.16, 2.3.1.9), encoded by Lacal_1968. KEGG R04742.
- CoA + 3-oxotetradecanoyl-CoA <=> acetyl-CoA(4-) + lauroyl-CoA(4-) in the intracellular. Lauroyl-CoA:acetyl-CoA C-acyltransferase (EC 2.3.1.155, 2.3.1.16, 2.3.1.9), encoded by Lacal_1968. KEGG R03858.
- CoA + 3-oxopalmitoyl-CoA(4-) <=> acetyl-CoA(4-) + myristoyl-CoA(4-) in the intracellular. myristoyl-CoA:acetylCoA C-myristoyltransferase (EC 2.3.1.155, 2.3.1.16, 2.3.1.9), encoded by Lacal_1968. KEGG R03991.
- H(+) + NADH(2-) + 3-oxohexanoyl-CoA <=> (S)-3-hydroxyhexanoyl-CoA + NAD(+) in the intracellular. (S)-hydroxyhexanoyl-CoA:NAD+ oxidoreductase (EC 1.1.1.211, 1.1.1.35), encoded by Lacal_1969. KEGG R04748.
- H(+) + NADH(2-) + 3-oxooctanoyl-CoA <=> (S)-3-hydroxyoctanoyl-CoA + NAD(+) in the intracellular. (S)-hydroxyoctanoyl-CoA:NAD+ oxidoreductase (EC 1.1.1.211, 1.1.1.35), encoded by Lacal_1969. KEGG R04745.
- H(+) + NADH(2-) + 3-oxodecanoyl-CoA <=> (S)-3-hydroxydecanoyl-CoA + NAD(+) in the intracellular. (S)-hydroxydecanoyl-CoA:NAD+ oxidoreductase (EC 1.1.1.211, 1.1.1.35), encoded by Lacal_1969. KEGG R04743.
- H2O + trans-dec-2-enoyl-CoA <=> (S)-3-hydroxydecanoyl-CoA in the intracellular. (S)-Hydroxydecanoyl-CoA hydro-lyase (EC 4.2.1.17, 4.2.1.74), encoded by MetaCyc_GHSZ_1636_MONOMER or MetaCyc_GHSZ_1643_MONOMER or MetaCyc_GHSZ_2521_MONOMER or MetaCyc_GHSZ_1142_MONOMER. KEGG R04744.
- H(+) + NADH(2-) + 3-oxolauroyl-CoA <=> (S)-3-hydroxylauroyl-CoA + NAD(+) in the intracellular. (S)-3-hydroxydodecanoyl-CoA:NAD+ oxidoreductase (EC 1.1.1.211, 1.1.1.35), encoded by Lacal_1969. KEGG R04741.
- H(+) + NADH(2-) + 3-oxotetradecanoyl-CoA <=> (S)-3-hydroxytetradecanoyl-CoA + NAD(+) in the intracellular. (S)-3-Hydroxytetradecanoyl-CoA:NAD+ oxidoreductase (EC 1.1.1.211, 1.1.1.35), encoded by Lacal_1969. KEGG R04739.
- H(+) + NADH(2-) + 3-oxopalmitoyl-CoA(4-) <=> NAD(+) + (S)-3-hydroxypalmitoyl-CoA in the intracellular. (S)-3-Hydroxyhexadecanoyl-CoA:NAD+ oxidoreductase (EC 1.1.1.211, 1.1.1.35), encoded by Lacal_1969. KEGG R04737.
- H2O + palmitoyl-CoA <=> H(+) + palmitate + CoA in the intracellular. Palmitoyl-CoA hydrolase (EC 3.1.2.2, 3.1.2.22), encoded by Lacal_1971. KEGG R01274.